Psychrobacter_sp__S40_bc35__testmultiplegenomes_RAST_fbamodel_SEED_model (TheMEMOLab/SalmonMicrobialGenomeAtlas_SMGA): Lysine biosynthesis
Organism: Psychrobacter sp.
12 reactions and 10 genes.
The model file names no subsystems; reactions are grouped by the subsystem or pathway that their identifiers have in BiGG, VMH, KEGG or MetaCyc, so a group may be only a fragment of its pathway.

1. rxn03012 (rxn03012_c0), EC 3.5.99.-
   L-2-Amino-6-oxopimelate → H2O + H+ + tetrahydrodipicolinate  (cytosol_0)
   Genes: unknown gene

2. Succinyl CoA 2 3 4 5 tetrahydropyridine 2 6 dicarboxylate N succinyltransferase (rxn03031_c0), EC 2.3.1.117
   H2O + Succinyl-CoA + tetrahydrodipicolinate → CoA + N-Succinyl-L-2-amino-6-oxopimelate  (cytosol_0)
   Genes: Psychrobacter_sp._S40_bc35__testmultiplegenomes.RAST.CDS.2072 or Psychrobacter_sp._S40_bc35__testmultiplegenomes.RAST.CDS.2073

3. N Succinyl L 2 6 diaminoheptanedioate 2 oxoglutarate amino transferase (rxn03087_c0), EC 2.6.1.17
   2-Oxoglutarate + N-Succinyl-L-2,6-diaminopimelate ⇌ L-Glutamate + N-Succinyl-L-2-amino-6-oxopimelate  (cytosol_0)
   Genes: Psychrobacter_sp._S40_bc35__testmultiplegenomes.RAST.CDS.1600

4. 2,3,4,5-Tetrahydrodipicolinate:NADP+ oxidoreductase (rxn02929_c0), EC 1.3.1.26
   NADP + tetrahydrodipicolinate ⇌ NADPH + H+ + Dihydrodipicolinate  (cytosol_0)
   Genes: Psychrobacter_sp._S40_bc35__testmultiplegenomes.RAST.CDS.1042

5. 2,3,4,5-tetrahydrodipicolinate:NADP+ 4-oxidoreductase (rxn39452_c0)
   H2O + NADP + tetrahydrodipicolinate ⇌ NADPH + H+ + (2S,4S)-4-Hydroxy-2,3,4,5-tetrahydrodipicolinate  (cytosol_0)
   Genes: Psychrobacter_sp._S40_bc35__testmultiplegenomes.RAST.CDS.1042

6. L-aspartate-4-semialdehyde hydro-lyase [adding pyruvate and cyclizing; (2S,4S)-4-hydroxy-2,3,4,5-tetrahydrodipicolinate-forming] (rxn40037_c0), EC 4.3.3.7
   Pyruvate + L-Aspartate4-semialdehyde ⇌ H2O + H+ + (2S,4S)-4-Hydroxy-2,3,4,5-tetrahydrodipicolinate  (cytosol_0)
   Genes: Psychrobacter_sp._S40_bc35__testmultiplegenomes.RAST.CDS.1217

7. 2,3,4,5-tetrahydrodipicolinate:NAD+ 4-oxidoreductase (rxn39451_c0), EC 1.17.1.8
   H2O + NAD + tetrahydrodipicolinate ⇌ NADH + H+ + (2S,4S)-4-Hydroxy-2,3,4,5-tetrahydrodipicolinate  (cytosol_0)
   Genes: Psychrobacter_sp._S40_bc35__testmultiplegenomes.RAST.CDS.1042

8. N-Succinyl-LL-2,6-diaminoheptanedioate amidohydrolase (rxn01973_c0), EC 3.5.1.18
   H2O + N-Succinyl-L-2,6-diaminopimelate ⇌ Succinate + LL-2,6-Diaminopimelate  (cytosol_0)
   Genes: Psychrobacter_sp._S40_bc35__testmultiplegenomes.RAST.CDS.1768

9. LL-2,6-Diaminoheptanedioate 2-epimerase (rxn01974_c0), EC 5.1.1.7
   LL-2,6-Diaminopimelate ⇌ meso-2,6-Diaminopimelate  (cytosol_0)
   Genes: Psychrobacter_sp._S40_bc35__testmultiplegenomes.RAST.CDS.1316

10. UDP N acetylmuramoyl L alanyl D glutamate L meso 2 6 diaminoheptanedioate gamma ligase ADP forming (rxn02011_c0), EC 6.3.2.13
   ATP + meso-2,6-Diaminopimelate + UDP-N-acetylmuramoyl-L-alanyl-D-glutamate → ADP + Phosphate + H+ + UDP-N-acetylmuramoyl-L-alanyl-D-gamma-glutamyl-meso-2-6-diaminopimelate  (cytosol_0)
   Genes: Psychrobacter_sp._S40_bc35__testmultiplegenomes.RAST.CDS.825

11. UDP N acetylmuramoyl L alanyl D glutamyl meso 2 6 diaminoheptanedioate D alanyl D alanine ligaseADP forming (rxn03164_c0), EC 6.3.2.10, 6.3.2.15
   ATP + Ala-Ala + UDP-N-acetylmuramoyl-L-alanyl-D-gamma-glutamyl-meso-2-6-diaminopimelate → ADP + Phosphate + H+ + UDP-N-acetylmuramoyl-L-alanyl-D-glutamyl-6-carboxy-L-lysyl-D-alanyl- D-alanine  (cytosol_0)
   Genes: Psychrobacter_sp._S40_bc35__testmultiplegenomes.RAST.CDS.824

12. meso 2 6 diaminoheptanedioate carboxy lyase L lysine forming (rxn00313_c0), EC 4.1.1.20
   H+ + meso-2,6-Diaminopimelate → CO2 + L-Lysine  (cytosol_0)
   Genes: Psychrobacter_sp._S40_bc35__testmultiplegenomes.RAST.CDS.1315